Histidine metabolism in Bifidobacterium dentium
Subsystem of 1689.18 (emmamglass/PATHGENN), a genome-scale metabolic model of Bifidobacterium dentium. It holds 10 reactions and 10 genes.
The model file names no subsystems; reactions are grouped by the subsystem or pathway that their identifiers have in BiGG, VMH, KEGG or MetaCyc, so a group may be only a fragment of its pathway.
Identifiers like bdn:BBDE_1504 are KEGG genes, often of other species, which seem to stand in for this genome's matching genes.

- L-Histidinol + NAD <-> NADH + H+ + L-Histidinal in the cytosol. Histidinol dehydrogenase (EC 1.1.1.23), encoded by bdn:BBDE_1504.
- L-Histidinal + H2O + NAD <-> L-Histidine + NADH + 2 H+ in the cytosol. Histidinal dehydrogenase (EC 1.1.1.23), encoded by bdn:BBDE_1504.
- ATP + PRPP -> Phosphoribosyl-ATP + PPi + H+ in the cytosol. Phosphoribosyladenosine Triphosphate:Pyrophosphate Phosphoribosyltransferase (EC 2.4.2.17), encoded by bdn:BBDE_1133.
- H2O + Phosphoribosyl-ATP -> Phosphoribosyl-AMP + PPi + 2 H+ in the cytosol. Phosphoribosyl-Atp Pyrophosphatase (EC 3.6.1.31), encoded by bde:BDP_1188.
- H2O + Phosphoribosyl-AMP <-> phosphoribosylformiminoaicar-phosphate in the cytosol. 1-(5-phospho-D-ribosyl)-AMP 1,6-hydrolase (EC 3.5.4.19), encoded by bde:BDP_1194.
- phosphoribosylformiminoaicar-phosphate <-> phosphoribulosylformimino-AICAR-phosphate in the cytosol. 1-(5-Phosphoribosyl)-5-[(5-Phosphoribosylamino)Methylideneamino]Imidazole-4-Carboxamide Ketol-Isomerase (EC 5.3.1.16), encoded by mta:Moth_2032.
- phosphoribulosylformimino-AICAR-phosphate + L-Glutamine -> AICAR + L-Glutamate + H+ + D-erythro-imidazol-glycerol-phosphate in the cytosol. GLUTAMIDOTRANS-RXN (EC 2.4.2.-, 4.1.3.-, 4.3.2.10), encoded by bdn:BBDE_1141 or bde:BDP_1579.
- L-Glutamate + imidazole acetol-phosphate <-> L-histidinol-phosphate + 2-Oxoglutarate in the cytosol. 5-Amino-2-oxopentanoate:2-oxoglutarate aminotransferase (EC 2.6.1.9), encoded by bde:BDP_1582.
- D-erythro-imidazol-glycerol-phosphate -> imidazole acetol-phosphate + H2O in the cytosol. D-erythro-1-(Imidazol-4-yl)glycerol 3-phosphate hydro-lyase (EC 4.2.1.19), encoded by bde:BDP_1581.
- 4-Imidazolone-5-propanoate + H2O -> N-Formimino-L-glutamate in the cytosol. 4-imidazolone-5-propanoate amidohydrolase (EC 3.5.2.7), encoded by bana:BARAN1_0593.